AGORA2 Klebsiella pneumoniae VAKPC276: genome-scale metabolic model of Klebsiella pneumoniae VAKPC276 (version 2.01)
AGORA2 reconstructs the metabolism of human-associated microbes: drafts from KBase/ModelSEED refined with the DEMETER pipeline (Heinken et al. 2023, PMID 36658342).

The model has 2533 reactions, 2310 metabolites and 1610 genes. Metabolites by compartment: cytoplasm 1854, extracellular 228, periplasm 228.
Reactions are grouped by the subsystem they have in other AGORA2 strains.

Subsystems (reactions, genes):
- Transport, periplasmatic: 474, 0
- Exchange/demand reaction: 239, 115
- Glycerophospholipid metabolism: 210, 92
- Fatty acid synthesis: 137, 24
- Nucleotide interconversion: 75, 70
- Xenobiotics metabolism: 68, 60
- Arginine and proline metabolism: 47, 103
- Cell wall biosynthesis: 41, 41
- Pyruvate metabolism: 38, 90
- Glycolysis/gluconeogenesis: 38, 108
- Valine, leucine, and isoleucine metabolism: 36, 52
- Methionine and cysteine metabolism: 36, 52
- Vitamin B12 metabolism: 35, 28
- Pentose and glucuronate interconversions: 33, 67
- Pentose phosphate pathway: 31, 74
- Lipopolysaccharide biosynthesis: 30, 31
- Glycine, serine, alanine, and threonine metabolism: 29, 68
- Respiration: 29, 21
- Phenylalanine metabolism: 28, 53
- Fructose and mannose metabolism: 28, 64
- Folate metabolism: 27, 43
- Citric acid cycle: 25, 49
- Starch and sucrose metabolism: 25, 34
- NAD metabolism: 24, 33
- Flavonoid, isoflavonoid, and polyphenol metabolism: 24, 24
- Lysine metabolism: 23, 25
- Pyrimidine synthesis: 23, 34
- Ubiquinone and other terpenoid-quinone biosynthesis: 22, 20
- Tyrosine metabolism: 20, 50
- Fatty acid oxidation: 20, 35
- Benzoate degradation: 19, 27
- Glyoxylate and dicarboxylate metabolism: 19, 48
- Histidine metabolism: 19, 39
- Terpenoid backbone biosynthesis: 19, 19
- Pyrimidine catabolism: 18, 26
- Miscellaneous: 18, 43
- Aminosugar metabolism: 18, 33
- Peptide metabolism: 18, 9
- Inositol phosphate metabolism: 17, 22
- Tryptophan metabolism: 16, 30
- Propanoate metabolism: 15, 44
- Butanoate metabolism: 15, 27
- Purine catabolism: 15, 22
- Vitamin B2 metabolism: 15, 23
- Galactose metabolism: 15, 26
- Vitamin B6 metabolism: 14, 19
- Alanine and aspartate metabolism: 14, 30
- CoA synthesis: 13, 20
- Glutathione metabolism: 13, 28
- Purine synthesis: 13, 19
- Glutamate metabolism: 12, 20
- Drug metabolism: 12, 4
- Sphingolipid metabolism: 12, 13
- Sulfur metabolism: 11, 25
- Thiamine metabolism: 11, 18
- Fluorobenzoate degradation: 10, 4
- Plant polysaccharide degradation: 10, 9
- N-glycan degradation: 10, 15
- Aminobenzoate degradation: 9, 17
- Biotin metabolism: 9, 18
- Heme synthesis: 9, 10
- Ascorbate and aldarate metabolism: 8, 15
- Transport: 8, 0
- Beta-alanine metabolism: 8, 31
- Urea cycle: 8, 20
- Methane metabolism: 7, 11
- Steroid metabolism: 7, 11
- Nucleotide sugar metabolism: 6, 11
- Cholesterol metabolism: 6, 11
- Vitamin A metabolism: 6, 20
- Unassigned: 6, 14
- Others: 5, 11
- O-glycan degradation: 5, 7
- Selenoamino acid metabolism: 5, 9
- Naphthalene degradation: 5, 3
- Nucleotide salvage pathway: 4, 6
- Phenylpropanoid biosynthesis: 4, 2
- Squalene and cholesterol synthesis: 4, 9
- Nitrogen metabolism: 4, 4
- Zeatin biosynthesis: 3, 4
- Tetrahydrobiopterin metabolism: 3, 4
- Bile acid metabolism: 3, 4
- Geraniol degradation: 3, 11
- Fatty acid biosynthesis: 3, 4
- Taurine and hypotaurine metabolism: 3, 7
- ROS detoxification: 3, 6
- Biosynthesis of 12-, 14- and 16-membered macrolides: 2, 1
- Polycyclic aromatic hydrocarbon degradation: 2, 1
- Toluene degradation: 2, 5
- Atrazine degradation: 2, 2
- Oxidative phosphorylation: 2, 5
- Cyanoamino acid metabolism: 2, 5
- Biosynthesis of siderophore group nonribosomal peptides: 2, 5
- Nicotine degradation: 2, 2
- Exchange and demand reactions: 2, 0
- Diterpenoid biosynthesis: 2, 1
- tRNA Charging: 2, 3
- Xylene degradation: 2, 1
- Histone phosphorylation: 2, 5
- Limonene and pinene degradation: 2, 5
- CoA catabolism: 2, 5
- Carbon fixation pathways in prokaryotes: 1, 4
- alpha-Linolenic acid metabolism: 1, 1
- Tropane, piperidine and pyridine alkaloid biosynthesis: 1, 1
- Glycine, serine and threonine metabolism: 1, 1
- Phosphonate and phosphinate metabolism: 1, 1
- Ether lipid metabolism: 1, 1
- Stilbene, coumarine and lignin synthesis: 1, 1
- Transport, extracellular: 1, 0
- C5-branched dibasic acid metabolism: 1, 2
- Heparan sulfate degradation: 1, 2
- Inorganic ion metabolism: 1, 1
- Glycosphingolipid metabolism: 1, 3
- Arachidonic acid metabolism: 1, 3
- Primary amine metabolism: 1, 1
- D-Arginine and D-ornithine metabolism: 1, 2
- Oxalate metabolism: 1, 1
- Aminophosphonate metabolism: 1, 2
- Lipoate metabolism: 1, 3
- Phosphatidylinositol phosphate metabolism: 1, 1
- Carbon fixation in photosynthetic organisms: 1, 1
- Isoquinoline alkaloid biosynthesis: 1, 1
- Bile acid synthesis: 1, 14
- Reactions with no subsystem: 1, 0